Tetrahydrobiopterin metabolism in Pseudomonas putida S16
Subsystem of AGORA2 Pseudomonas putida S16, a genome-scale metabolic model of Pseudomonas putida S16, version 2.01. It holds 4 reactions and 4 genes.
Reactions are grouped by the subsystem they have in other AGORA2 strains.

1. GTP Cyclohydrolase I (GTPCI), EC 3.5.4.16
   GTP + Water -> 7,8-dihydroneopterin 3-triphosphate(4-) + Formate + proton  (cytoplasm)
   Genes: 1042876.5.1479_1.peg or 1042876.5.5304_2.peg

2. Tetrahydrobiopterin-4A-Carbinolamine Dehydratase (THBPT4ACAMDASE)
   4a-hydroxytetrahydrobiopterin -> 6,7-dihydrobiopterin + Water  (cytoplasm)
   Genes: PPS_RS19905

3. 6, 7-Dihydropteridine Reductase (DHPR), EC 1.5.1.34
   6,7-dihydrobiopterin + proton + Nicotinamide adenine dinucleotide - reduced -> Nicotinamide adenine dinucleotide + 5,6,7,8-tetrahydrobiopterin  (cytoplasm)
   Genes: PPS_RS16940

4. NADPH:6, 7-Dihydropteridine Oxidoreductase Ec:1.5.1.34 (r0398)
   6,7-dihydrobiopterin + proton + Nicotinamide adenine dinucleotide phosphate - reduced -> Nicotinamide adenine dinucleotide phosphate + 5,6,7,8-tetrahydrobiopterin  (cytoplasm)
   Genes: PPS_RS16940

Genes: PPS_RS16940, 1042876.5.1479_1.peg, 1042876.5.5304_2.peg, PPS_RS19905